Arginine and proline metabolism in Helicobacter pylori Hp H 36
Subsystem of AGORA2 Helicobacter pylori Hp H 36, a genome-scale metabolic model of Helicobacter pylori Hp H 36, version 2.01. It holds 24 reactions and 32 genes.
Reactions are grouped by the subsystem they have in other AGORA2 strains.

1. 1-Pyrroline-4-hydroxy-2-carboxylate aminohydrolase (decyclizing), EC 3.5.4.22
   1-Pyrroline-4-hydroxy-2-carboxylate + Water + proton ⇌ 2,5-Dioxopentanoate + Ammonium  (cytoplasm)
   Genes: AYS58_RS07685

2. 5-deoxyadenosine nuclosidase
   5-Deoxyadenosine + Water → 5-deoxyribose + Adenine  (cytoplasm)

3. N-acetylornithine carbamoyltransferase, EC 2.1.3.9
   N(2)-acetyl-L-ornithine + Carbamoyl phosphate → N-Acetyl-L-citrulline + hydrogenphosphate  (cytoplasm)
   Genes: WP_001239840.1 or AYS58_RS02350

4. Adenosylmethionine Decarboxylase, EC 4.1.1.50
   S-Adenosyl-L-methionine + proton → S-Adenosylmethioninamine + Carbon dioxide  (cytoplasm)

5. amidase, EC 3.5.1.4
   4-Guanidinobutanamide + Water → 4-Guanidinobutanoate + Ammonium  (cytoplasm)
   Genes: AYS58_RS02045

6. L-Arginine:glycine amidinotransferase
   4-Aminobutanoate + L-arginine ⇌ 4-Guanidinobutanoate + Ornithine  (cytoplasm)
   Genes: WP_001155105.1 or AYS58_RS07630

7. ornithine transaminase, EC 2.6.1.13
   2-Oxoglutarate + Ornithine → L-Glutamate 5-semialdehyde + L-glutamate  (cytoplasm)

8. amidase, EC 3.5.1.4
   Water + 2-Phenylacetamide → Ammonium + phenylacetate  (cytoplasm)
   Genes: AYS58_RS02045

9. amidase, EC 3.5.1.4
   Acetamide + Water → Acetate + Ammonium  (cytoplasm)
   Genes: AYS58_RS02045

10. amidase, EC 3.5.1.4
   Acrylamide + Water → acrylate + Ammonium  (cytoplasm)
   Genes: AYS58_RS02045

11. arginine decarboxylase, EC 4.1.1.19
   L-arginine + proton → agmatinium(2+) + Carbon dioxide  (cytoplasm)
   Genes: WP_001158585.1 or AYS58_RS03285

12. Agmantine deiminase, EC 3.5.3.12
   agmatinium(2+) + Water → N-Carbamoylputrescine + Ammonium  (cytoplasm)
   Genes: WP_000827163.1 or AYS58_RS00810

13. Creatinine iminohydrolase
   creatinine + Water + proton ⇌ N-Methylhydantoin + Ammonium  (cytoplasm)
   Genes: AYS58_RS05440 or WP_000825020.1 or AYS58_RS05450

14. L-Erythro-4-Hydroxyglutamate:2-Oxoglutarate Aminotransferase, EC 2.6.1.1
   2-Oxoglutarate + erythro-4-hydroxy-L-glutamate(1-) → 4-hydroxy-2-oxoglutarate(2-) + L-glutamate  (cytoplasm)
   Genes: WP_001147075.1 or AYS58_RS04360

15. 2-dehydro-3-deoxy-phosphogluconate aldolase, EC 4.1.2.14
   4-hydroxy-2-oxoglutarate(2-) ⇌ glyoxylate + Pyruvate  (cytoplasm)
   Genes: (AYS58_RS02935 and AYS58_RS02935) or AYS58_RS02935

16. gamma-glutamyl-gamma aminobutyric acid dehydrogenase, EC 1.2.1.-
   gamma-glutamyl-gamma-butyraldehyde + Water + Nicotinamide adenine dinucleotide phosphate ⇌ gamma-glutamyl-gamma aminobutyric acid + 2 proton + Nicotinamide adenine dinucleotide phosphate - reduced  (cytoplasm)
   Genes: WP_000860903.1 or AYS58_RS06420

17. Gamma-glutamyl-gamma aminobutyric acid dehydrogenase, NAD, EC 1.2.1.-
   gamma-glutamyl-gamma-butyraldehyde + Water + Nicotinamide adenine dinucleotide ⇌ gamma-glutamyl-gamma aminobutyric acid + 2 proton + Nicotinamide adenine dinucleotide - reduced  (cytoplasm)
   Genes: AYS58_RS06420 or WP_000860903.1

18. Glutathionylspermidine synthetase, EC 6.3.1.8
   ATP + Reduced glutathione + Spermidine → ADP + Glutathionylspermidine + proton + hydrogenphosphate  (cytoplasm)
   Genes: WP_001197140.1

19. methylthioadenosine nucleosidase, EC 3.2.2.16
   5-Methylthioadenosine + Water → 5-Methylthio-D-ribose + Adenine  (cytoplasm)

20. L-ProlineNADP+ 5-oxidoreductase, EC 1.5.1.2
   Nicotinamide adenine dinucleotide phosphate + L-proline ⇌ 1-Pyrroline-5-carboxylate + 2 proton + Nicotinamide adenine dinucleotide phosphate - reduced  (cytoplasm)
   Genes: WP_000404512.1 or AYS58_RS06260

21. L-ProlineNAD+ 5-Oxidoreductase, EC 1.5.1.2, 1.5.99.8
   Nicotinamide adenine dinucleotide + L-proline → 1-Pyrroline-5-carboxylate + 2 proton + Nicotinamide adenine dinucleotide - reduced  (cytoplasm)
   Genes: WP_000404512.1 or AYS58_RS06260

22. Proline Dehydrogenase, EC 1.5.-.-, 1.5.99.8
   Flavin adenine dinucleotide oxidized + L-proline → 1-Pyrroline-5-carboxylate + Flavin adenine dinucleotide reduced + proton  (cytoplasm)
   Genes: AYS58_RS00840

23. Proline dehydrogenase (trans-4-Hydroxy-L-proline), EC 1.5.99.8
   trans-4-hydroxy-L-proline + Flavin adenine dinucleotide oxidized ⇌ L-1-Pyrroline-3-hydroxy-5-carboxylate + Flavin adenine dinucleotide reduced + proton  (cytoplasm)
   Genes: AYS58_RS00840

24. urease, EC 3.5.1.5
   Water + 2 proton + Urea → Carbon dioxide + 2 Ammonium  (cytoplasm)
   Genes: (AYS58_RS00940 and AYS58_RS00940 and AYS58_RS00935) or ((AYS58_RS00925 or WP_000583085.1) and (WP_000357455.1 or AYS58_RS00920) and AYS58_RS00910 and (AYS58_RS00915 or WP_000238762.1)) or AYS58_RS05210